One subsystem of Achromobacter xylosoxidans GCA_001051055.1 (cristalzucsd/Achromobacter_xylosoxidans), a genome-scale metabolic model of Achromobacter xylosoxidans: 18 reactions and 23 genes.
The model file names no subsystems; reactions are grouped by the subsystem or pathway that their identifiers have in BiGG, VMH, KEGG or MetaCyc, so a group may be only a fragment of its pathway.

1. Fructose-bisphosphatase, EC 3.1.3.11
   D-Fructose 1,6-bisphosphate + H2O => Phosphate + D-Fructose 6-phosphate  (cytoplasm)
   Genes: G_AKP89171__46__1

2. Glucose-6-phosphate isomerase, EC 5.3.1.9
   D-Glucose 6-phosphate <=> D-Fructose 6-phosphate  (cytoplasm)
   Genes: G_AKP90570__46__1 or G_AKP89672__46__1 or G_AKP92055__46__1 or G_AKP90570__46__1

3. Fructose 6-phosphate aldolase, EC 4.1.2
   D-Fructose 6-phosphate <=> Glyceraldehyde 3-phosphate + Dihydroxyacetone  (cytoplasm)
   Genes: G_AKP89994__46__1

4. Fructose-bisphosphate aldolase, EC 4.1.2.13
   D-Fructose 1,6-bisphosphate <=> Dihydroxyacetone phosphate + Glyceraldehyde 3-phosphate  (cytoplasm)
   Genes: G_AKP91582__46__1

5. Triose-phosphate isomerase, EC 5.3.1.1
   Dihydroxyacetone phosphate <=> Glyceraldehyde 3-phosphate  (cytoplasm)
   Genes: G_AKP88667__46__1

6. Glyceraldehyde-3-phosphate dehydrogenase, EC 1.2.1.12, 1.2.1.59
   NAD+ + Glyceraldehyde 3-phosphate + Phosphate <=> 3-Phospho-D-glyceroyl phosphate + H+ + NADH  (cytoplasm)
   Genes: G_AKP91631__46__1

7. Phosphoglycerate kinase, EC 2.7.2.3
   3-Phospho-D-glycerate + ATP <=> 3-Phospho-D-glyceroyl phosphate + ADP  (cytoplasm)
   Genes: G_AKP91630__46__1

8. Glucose-1-phosphate adenylyltransferase, EC 2.7.7.27
   H+ + ATP + D-Glucose 1-phosphate => ADPglucose + Diphosphate  (cytoplasm)

9. Glycogen synthase (ADPGlc), EC 2.4.1.21
   ADPglucose => H+ + ADP + Glycogen  (cytoplasm)
   Genes: G_AKP90580__46__1

10. 1,4-alpha-glucan branching enzyme (glycogen -> bglycogen), EC 2.4.1.18
   Glycogen => Branching glycogen  (cytoplasm)
   Genes: G_AKP90583__46__1

11. Glycogen debranching enzyme (bglycogen -> glycogen), EC 2.4.1.18
   Branching glycogen => Glycogen  (cytoplasm)
   Genes: G_AKP90583__46__1

12. Glucose-1-phosphatase, EC 3.1.3.10
   D-Glucose 1-phosphate + H2O => Phosphate + D-Glucose  (cytoplasm)

13. Enolase, EC 4.2.1.11
   D-Glycerate 2-phosphate <=> Phosphoenolpyruvate + H2O  (cytoplasm)
   Genes: G_AKP88889__46__1

14. Pyruvate kinase, EC 2.7.1.40
   Phosphoenolpyruvate + H+ + ADP => ATP + Pyruvate  (cytoplasm)
   Genes: G_AKP88405__46__1

15. Phosphoenolpyruvate synthase, EC 2.7.9.2
   ATP + H2O + Pyruvate => Phosphoenolpyruvate + 2 H+ + Phosphate + AMP  (cytoplasm)
   Genes: G_AKP90851__46__1 or G_AKP91280__46__1 or G_AKP91001__46__1

16. Pyruvate dehydrogenase, EC 1.8.1.4, 1.2.1.51, 1.2.4.1, 2.3.1.12
   NAD+ + Pyruvate + CoA => Acetyl-CoA + NADH + CO2  (cytoplasm)
   Genes: (G_AKP88916__46__1 or G_AKP91170__46__1 or G_AKP91170__46__1 or G_AKP90954__46__1 or G_AKP90954__46__1) and G_AKP90953__46__1 and G_AKP90952__46__1 and G_AKP92312__46__1

17. Glucose-1-phosphatase, EC 3.1.3.10
   H2O + D-Glucose 1-phosphate => D-Glucose + Phosphate  (periplasm)

18. Phosphoglycerate mutase, EC 5.4.2.1, 5.4.2.11, 5.4.2.12
   D-Glycerate 2-phosphate <=> 3-Phospho-D-glycerate  (cytoplasm)
   Genes: G_AKP92412__46__1

Genes: G_AKP89171__46__1, G_AKP88405__46__1, G_AKP88889__46__1, G_AKP91582__46__1, G_AKP90851__46__1, G_AKP91280__46__1, G_AKP91001__46__1, G_AKP90570__46__1, G_AKP89672__46__1, G_AKP92055__46__1, G_AKP91630__46__1, G_AKP91631__46__1, G_AKP88916__46__1, G_AKP91170__46__1, G_AKP90954__46__1, G_AKP90953__46__1, G_AKP90952__46__1, G_AKP92312__46__1, G_AKP92412__46__1, G_AKP88667__46__1, G_AKP90580__46__1, G_AKP90583__46__1, G_AKP89994__46__1

Subsystem: Glycolysis / Gluconeogenesis